A KEGG organism pathway
Organism: Streptomyces fungicidicus (Prokaryotes > Bacteria > Actinomycetota > Streptomyces)
Projected from a reference pathway through KEGG orthologs, so not all of it need apply to this organism.
Only part of this genome's gene assignments is listed here.

## Reaction sequence 1
1. Pyruvate => (S)-2-Acetolactate. (S)-2-Acetolactate + CO2 <=> 2 Pyruvate (R00226, EC 2.2.1.6). Catalysed by acetolactate synthase I/II/III large subunit: CNQ36_12570, CNQ36_27780; acetolactate synthase I/III small subunit: CNQ36_27785.
2. (S)-2-Acetolactate <=> 3-Hydroxy-3-methyl-2-oxobutanoic acid (R05071, EC 1.1.1.86). Catalysed by ketol-acid reductoisomerase: CNQ36_27790.
3. 3-Hydroxy-3-methyl-2-oxobutanoic acid => (R)-2,3-Dihydroxy-3-methylbutanoate. (R)-2,3-Dihydroxy-3-methylbutanoate + NADP+ <=> 3-Hydroxy-3-methyl-2-oxobutanoic acid + NADPH + H+ (R04440, EC 1.1.1.86). Catalysed by ketol-acid reductoisomerase: CNQ36_27790.
  Alternative to steps 2-3: (S)-2-Acetolactate => (R)-2,3-Dihydroxy-3-methylbutanoate. (R)-2,3-Dihydroxy-3-methylbutanoate + NADP+ <=> (S)-2-Acetolactate + NADPH + H+ (R04439, EC 1.1.1.86). Catalysed by ketol-acid reductoisomerase: CNQ36_27790.
4. (R)-2,3-Dihydroxy-3-methylbutanoate => 3-Methyl-2-oxobutanoic acid. (R)-2,3-Dihydroxy-3-methylbutanoate <=> 3-Methyl-2-oxobutanoic acid + H2O (R04441, EC 4.2.1.9). Catalysed by dihydroxy-acid dehydratase: CNQ36_19675.
5. 3-Methyl-2-oxobutanoic acid <=> L-Valine. L-Valine + 2-Oxoglutarate <=> 3-Methyl-2-oxobutanoic acid + L-Glutamate (R01214, EC 2.6.1.42). Catalysed by branched-chain amino acid aminotransferase: CNQ36_06260, CNQ36_27835.
6. New starting compound: 2-Oxobutanoate => (S)-2-Aceto-2-hydroxybutanoate. Pyruvate + 2-Oxobutanoate <=> (S)-2-Aceto-2-hydroxybutanoate + CO2 (R08648, EC 2.2.1.6). Catalysed by acetolactate synthase I/II/III large subunit: CNQ36_12570, CNQ36_27780; acetolactate synthase I/III small subunit: CNQ36_27785.
7. (S)-2-Aceto-2-hydroxybutanoate <=> (R)-3-Hydroxy-3-methyl-2-oxopentanoate (R05069, EC 1.1.1.86). Catalysed by ketol-acid reductoisomerase: CNQ36_27790.
8. (R)-3-Hydroxy-3-methyl-2-oxopentanoate => (R)-2,3-Dihydroxy-3-methylpentanoate. (R)-2,3-Dihydroxy-3-methylpentanoate + NADP+ <=> (R)-3-Hydroxy-3-methyl-2-oxopentanoate + NADPH + H+ (R05068, EC 1.1.1.86). Catalysed by ketol-acid reductoisomerase: CNQ36_27790.
9. (R)-2,3-Dihydroxy-3-methylpentanoate => (S)-3-Methyl-2-oxopentanoic acid. (R)-2,3-Dihydroxy-3-methylpentanoate <=> (S)-3-Methyl-2-oxopentanoic acid + H2O (R05070, EC 4.2.1.9). Catalysed by dihydroxy-acid dehydratase: CNQ36_19675.
10. (S)-3-Methyl-2-oxopentanoic acid <=> L-Isoleucine. L-Isoleucine + 2-Oxoglutarate <=> (S)-3-Methyl-2-oxopentanoic acid + L-Glutamate (R02199, EC 2.6.1.42). Catalysed by branched-chain amino acid aminotransferase: CNQ36_06260, CNQ36_27835.

## Reaction sequence 2
1. L-Aspartate => 4-Phospho-L-aspartate. ATP + L-Aspartate <=> ADP + 4-Phospho-L-aspartate (R00480, EC 2.7.2.4). Catalysed by aspartate kinase: CNQ36_18795.
2. 4-Phospho-L-aspartate => L-Aspartate 4-semialdehyde. L-Aspartate 4-semialdehyde + Orthophosphate + NADP+ <=> 4-Phospho-L-aspartate + NADPH + H+ (R02291, EC 1.2.1.11). Catalysed by aspartate-semialdehyde dehydrogenase: CNQ36_12040, CNQ36_18800.
3. L-Aspartate 4-semialdehyde => (2S,4S)-4-Hydroxy-2,3,4,5-tetrahydrodipicolinate. L-Aspartate 4-semialdehyde + Pyruvate <=> (2S,4S)-4-Hydroxy-2,3,4,5-tetrahydrodipicolinate + H2O (R10147, EC 4.3.3.7). Catalysed by 4-hydroxy-tetrahydrodipicolinate synthase: CNQ36_08200, dapA (CNQ36_08300), CNQ36_27070, dapA (CNQ36_28655).
4. (2S,4S)-4-Hydroxy-2,3,4,5-tetrahydrodipicolinate => 2,3,4,5-Tetrahydrodipicolinate. 2,3,4,5-Tetrahydrodipicolinate + NAD+ + H2O <=> (2S,4S)-4-Hydroxy-2,3,4,5-tetrahydrodipicolinate + NADH + H+ (R04198, EC 1.17.1.8). Catalysed by 4-hydroxy-tetrahydrodipicolinate reductase: CNQ36_28635. Alternatively: 2,3,4,5-Tetrahydrodipicolinate + NADP+ + H2O <=> (2S,4S)-4-Hydroxy-2,3,4,5-tetrahydrodipicolinate + NADPH + H+ (R04199, EC 1.17.1.8). Catalysed by 4-hydroxy-tetrahydrodipicolinate reductase: CNQ36_28635.
5. 2,3,4,5-Tetrahydrodipicolinate => N-Succinyl-2-L-amino-6-oxoheptanedioate. Succinyl-CoA + 2,3,4,5-Tetrahydrodipicolinate + H2O <=> CoA + N-Succinyl-2-L-amino-6-oxoheptanedioate (R04365, EC 2.3.1.117). Catalysed by 2,3,4,5-tetrahydropyridine-2,6-dicarboxylate N-succinyltransferase: dapD (CNQ36_08315).
6. N-Succinyl-2-L-amino-6-oxoheptanedioate => N-Succinyl-LL-2,6-diaminoheptanedioate. N-Succinyl-LL-2,6-diaminoheptanedioate + 2-Oxoglutarate <=> N-Succinyl-2-L-amino-6-oxoheptanedioate + L-Glutamate (R04475, EC 2.6.1.17). Catalysed by acetylornithine/N-succinyldiaminopimelate aminotransferase: CNQ36_06565; N-succinyldiaminopimelate aminotransferase: CNQ36_18590.
7. N-Succinyl-LL-2,6-diaminoheptanedioate => LL-2,6-Diaminoheptanedioate. N-Succinyl-LL-2,6-diaminoheptanedioate + H2O <=> Succinate + LL-2,6-Diaminoheptanedioate (R02734, EC 3.5.1.18). Catalysed by succinyl-diaminopimelate desuccinylase: CNQ36_23255.
8. LL-2,6-Diaminoheptanedioate <=> meso-2,6-Diaminoheptanedioate (R02735, EC 5.1.1.7). Catalysed by diaminopimelate epimerase: dapF (CNQ36_06335), CNQ36_28920.
9. meso-2,6-Diaminoheptanedioate => L-Lysine. meso-2,6-Diaminoheptanedioate <=> L-Lysine + CO2 (R00451, EC 4.1.1.20). Catalysed by diaminopimelate decarboxylase: CNQ36_14040, lysA (CNQ36_24375).

## Reaction sequence 3
1. 5-Phospho-alpha-D-ribose 1-diphosphate => 1-(5-Phospho-D-ribosyl)-ATP. 1-(5-Phospho-D-ribosyl)-ATP + Diphosphate <=> ATP + 5-Phospho-alpha-D-ribose 1-diphosphate (R01071, EC 2.4.2.17). Catalysed by ATP phosphoribosyltransferase: CNQ36_05760.
2. 1-(5-Phospho-D-ribosyl)-ATP => Phosphoribosyl-AMP. 1-(5-Phospho-D-ribosyl)-ATP + H2O <=> Phosphoribosyl-AMP + Diphosphate (R04035, EC 3.6.1.31). Catalysed by phosphoribosyl-ATP pyrophosphohydrolase: CNQ36_05765.
3. Phosphoribosyl-AMP => 5-(5-Phospho-D-ribosylaminoformimino)-1-(5-phosphoribosyl)-imidazole-4-carboxamide. Phosphoribosyl-AMP + H2O <=> 5-(5-Phospho-D-ribosylaminoformimino)-1-(5-phosphoribosyl)-imidazole-4-carboxamide (R04037, EC 3.5.4.19). Catalysed by phosphoribosyl-AMP cyclohydrolase: CNQ36_09045.
4. 5-(5-Phospho-D-ribosylaminoformimino)-1-(5-phosphoribosyl)-imidazole-4-carboxamide <=> N-(5'-Phospho-D-1'-ribulosylformimino)-5-amino-1-(5''-phospho-D-ribosyl)-4-imidazolecarboxamide (R04640, EC 5.3.1.16). Catalysed by phosphoribosyl isomerase A: CNQ36_09070.
5. N-(5'-Phospho-D-1'-ribulosylformimino)-5-amino-1-(5''-phospho-D-ribosyl)-4-imidazolecarboxamide => D-erythro-1-(Imidazol-4-yl)glycerol 3-phosphate. N-(5'-Phospho-D-1'-ribulosylformimino)-5-amino-1-(5''-phospho-D-ribosyl)-4-imidazolecarboxamide + L-Glutamine <=> D-erythro-1-(Imidazol-4-yl)glycerol 3-phosphate + 1-(5'-Phosphoribosyl)-5-amino-4-imidazolecarboxamide + L-Glutamate (R04558, EC 4.3.2.10). Catalysed by imidazole glycerol-phosphate synthase subunit HisF: CNQ36_09060; imidazole glycerol-phosphate synthase subunit HisH: CNQ36_09075.
6. D-erythro-1-(Imidazol-4-yl)glycerol 3-phosphate => 3-(Imidazol-4-yl)-2-oxopropyl phosphate. D-erythro-1-(Imidazol-4-yl)glycerol 3-phosphate <=> 3-(Imidazol-4-yl)-2-oxopropyl phosphate + H2O (R03457, EC 4.2.1.19). Catalysed by imidazoleglycerol-phosphate dehydratase: CNQ36_09080.
7. 3-(Imidazol-4-yl)-2-oxopropyl phosphate => L-Histidinol phosphate. L-Histidinol phosphate + 2-Oxoglutarate <=> 3-(Imidazol-4-yl)-2-oxopropyl phosphate + L-Glutamate (R03243, EC 2.6.1.9). Catalysed by histidinol-phosphate aminotransferase: CNQ36_08020, CNQ36_09085, hisC (CNQ36_17205).
8. L-Histidinol phosphate => L-Histidinol. L-Histidinol phosphate + H2O <=> L-Histidinol + Orthophosphate (R03013, EC 3.1.3.15). Catalysed by histidinol-phosphatase: hisN (CNQ36_23625).
9. L-Histidinol => L-Histidinal. L-Histidinol + NAD+ <=> L-Histidinal + NADH + H+ (R03012, EC 1.1.1.23). Catalysed by histidinol dehydrogenase: hisD (CNQ36_09090).
10. L-Histidinal => L-Histidine. L-Histidinal + H2O + NAD+ <=> L-Histidine + NADH + H+ (R01163, EC 1.1.1.23). Catalysed by histidinol dehydrogenase: hisD.

## Reaction sequence 4
1. L-Glutamate => N-Acetyl-L-glutamate. Acetyl-CoA + L-Glutamate <=> CoA + N-Acetyl-L-glutamate (R00259, EC 2.3.1.1). Catalysed by amino-acid N-acetyltransferase: CNQ36_19550; glutamate N-acetyltransferase / amino-acid N-acetyltransferase: CNQ36_06575; N-acetylglutamate synthase: CNQ36_23230.
2. N-Acetyl-L-glutamate => N-Acetyl-L-glutamate 5-phosphate. ATP + N-Acetyl-L-glutamate <=> ADP + N-Acetyl-L-glutamate 5-phosphate (R02649, EC 2.7.2.8). Catalysed by acetylglutamate kinase: argB (CNQ36_06570).
3. N-Acetyl-L-glutamate 5-phosphate => N-Acetyl-L-glutamate 5-semialdehyde. N-Acetyl-L-glutamate 5-semialdehyde + Orthophosphate + NADP+ <=> N-Acetyl-L-glutamate 5-phosphate + NADPH + H+ (R03443, EC 1.2.1.38). Catalysed by N-acetyl-gamma-glutamyl-phosphate reductase: CNQ36_06580.
4. N-Acetyl-L-glutamate 5-semialdehyde => N-Acetylornithine. N-Acetylornithine + 2-Oxoglutarate <=> N-Acetyl-L-glutamate 5-semialdehyde + L-Glutamate (R02283, EC 2.6.1.11). Catalysed by acetylornithine/N-succinyldiaminopimelate aminotransferase: CNQ36_06565.
5. N-Acetylornithine => L-Ornithine. N-Acetylornithine + H2O <=> Acetate + L-Ornithine (R00669, EC 3.5.1.16). Catalysed by acetylornithine deacetylase: CNQ36_20010. Alternatively: N-Acetylornithine + L-Glutamate <=> L-Ornithine + N-Acetyl-L-glutamate (R02282, EC 2.3.1.35). Catalysed by glutamate N-acetyltransferase / amino-acid N-acetyltransferase: CNQ36_06575.

## Reaction sequence 5
1. Glycerone phosphate <=> D-Glyceraldehyde 3-phosphate. D-Glyceraldehyde 3-phosphate <=> Glycerone phosphate (R01015, EC 5.3.1.1). Catalysed by triosephosphate isomerase (TIM): CNQ36_08495, CNQ36_25905.
2. D-Glyceraldehyde 3-phosphate <=> 3-Phospho-D-glyceroyl phosphate. D-Glyceraldehyde 3-phosphate + Orthophosphate + NAD+ <=> 3-Phospho-D-glyceroyl phosphate + NADH + H+ (R01061, EC 1.2.1.12). Catalysed by glyceraldehyde 3-phosphate dehydrogenase (phosphorylating): gap (CNQ36_08505), CNQ36_31235, gap (CNQ36_33535).
3. 3-Phospho-D-glyceroyl phosphate <=> 3-Phospho-D-glycerate. ATP + 3-Phospho-D-glycerate <=> ADP + 3-Phospho-D-glyceroyl phosphate (R01512, EC 2.7.2.3). Catalysed by phosphoglycerate kinase: pgk (CNQ36_08500).
4. 3-Phospho-D-glycerate <=> 2-Phospho-D-glycerate. 2-Phospho-D-glycerate <=> 3-Phospho-D-glycerate (R01518, EC 5.4.2.11). Catalysed by 2,3-bisphosphoglycerate-dependent phosphoglycerate mutase: CNQ36_15795.
5. 2-Phospho-D-glycerate <=> Phosphoenolpyruvate. 2-Phospho-D-glycerate <=> Phosphoenolpyruvate + H2O (R00658, EC 4.2.1.11). Catalysed by enolase 1/2/3: CNQ36_14145.
6. Phosphoenolpyruvate => Pyruvate. ATP + Pyruvate <=> ADP + Phosphoenolpyruvate (R00200, EC 2.7.1.40). Catalysed by pyruvate kinase: pyk (CNQ36_08900), pyk (CNQ36_24715).

## Reaction sequence 6
1. L-Aspartate => 4-Phospho-L-aspartate. Reaction R00480 (CNQ36_18795), as in step 1 of reaction sequence 2.
2. 4-Phospho-L-aspartate => L-Aspartate 4-semialdehyde. Reaction R02291 (CNQ36_12040, CNQ36_18800), as in step 2 of reaction sequence 2.
3. L-Aspartate 4-semialdehyde => L-Homoserine. L-Homoserine + NAD+ <=> L-Aspartate 4-semialdehyde + NADH + H+ (R01773, EC 1.1.1.3). Catalysed by homoserine dehydrogenase: CNQ36_24380. Alternatively: L-Homoserine + NADP+ <=> L-Aspartate 4-semialdehyde + NADPH + H+ (R01775, EC 1.1.1.3). Catalysed by homoserine dehydrogenase: CNQ36_24380.
4. L-Homoserine => O-Phospho-L-homoserine. ATP + L-Homoserine <=> ADP + O-Phospho-L-homoserine (R01771, EC 2.7.1.39). Catalysed by homoserine kinase: CNQ36_24390.
5. O-Phospho-L-homoserine => L-Threonine. O-Phospho-L-homoserine + H2O <=> L-Threonine + Orthophosphate (R01466, EC 4.2.3.1). Catalysed by threonine synthase: CNQ36_15590, CNQ36_24385.

## Reaction sequence 7
1. D-Fructose 6-phosphate + D-Glyceraldehyde 3-phosphate <=> D-Erythrose 4-phosphate + D-Xylulose 5-phosphate (R01067, EC 2.2.1.1). Catalysed by transketolase: CNQ36_03920, CNQ36_03925, CNQ36_08405, CNQ36_27285.
2. D-Erythrose 4-phosphate + D-Fructose 6-phosphate <=> Sedoheptulose 7-phosphate + D-Glyceraldehyde 3-phosphate. Sedoheptulose 7-phosphate + D-Glyceraldehyde 3-phosphate <=> D-Erythrose 4-phosphate + D-Fructose 6-phosphate (R08575, EC 2.2.1.2). Catalysed by transaldolase: tal (CNQ36_08410).
3. Sedoheptulose 7-phosphate + D-Glyceraldehyde 3-phosphate <=> D-Ribose 5-phosphate + D-Xylulose 5-phosphate (R01641, EC 2.2.1.1). Catalysed by transketolase: CNQ36_03920, CNQ36_03925, CNQ36_08405, CNQ36_27285.
4. D-Xylulose 5-phosphate <=> D-Ribulose 5-phosphate. D-Ribulose 5-phosphate <=> D-Xylulose 5-phosphate (R01529, EC 5.1.3.1). Catalysed by ribulose-phosphate 3-epimerase: rpe (CNQ36_05865).
5. D-Ribulose 5-phosphate <=> D-Ribose 5-phosphate. D-Ribose 5-phosphate <=> D-Ribulose 5-phosphate (R01056, EC 5.3.1.6). Catalysed by ribose 5-phosphate isomerase B: CNQ36_04775, CNQ36_11975, CNQ36_25900.

## Reaction sequence 8
1. 3-Phospho-D-glycerate <=> 3-Phosphonooxypyruvate. 3-Phospho-D-glycerate + NAD+ <=> 3-Phosphonooxypyruvate + NADH + H+ (R01513, EC 1.1.1.95). Catalysed by D-3-phosphoglycerate dehydrogenase / 2-oxoglutarate reductase: CNQ36_27795.
2. 3-Phosphonooxypyruvate <=> O-Phospho-L-serine. O-Phospho-L-serine + 2-Oxoglutarate <=> 3-Phosphonooxypyruvate + L-Glutamate (R04173, EC 2.6.1.52). Catalysed by phosphoserine aminotransferase: CNQ36_15305.
3. O-Phospho-L-serine => L-Serine. O-Phospho-L-serine + H2O <=> L-Serine + Orthophosphate (R00582, EC 3.1.3.3). Catalysed by phosphoserine phosphatase: serB (CNQ36_07725).

## Reaction sequence 9
1. Oxaloacetate + Acetyl-CoA => Citrate. Citrate + CoA <=> Acetyl-CoA + H2O + Oxaloacetate (R00351, EC 2.3.3.1). Catalysed by citrate synthase: CNQ36_12410, CNQ36_15200.
2. Citrate => Isocitrate. Citrate <=> cis-Aconitate + H2O (R01325, EC 4.2.1.3). Catalysed by aconitate hydratase: acnA (CNQ36_25395). Then: Isocitrate <=> cis-Aconitate + H2O (R01900, EC 4.2.1.3). Catalysed by aconitate hydratase: acnA. Alternatively: Citrate <=> Isocitrate (R01324, EC 4.2.1.3). Catalysed by aconitate hydratase: acnA.
3. Isocitrate => 2-Oxoglutarate. Isocitrate + NADP+ <=> Oxalosuccinate + NADPH + H+ (R01899, EC 1.1.1.42). Catalysed by isocitrate dehydrogenase: CNQ36_03675. Then: Oxalosuccinate <=> 2-Oxoglutarate + CO2 (R00268, EC 1.1.1.42). Catalysed by isocitrate dehydrogenase: CNQ36_03675. Alternatively: Isocitrate + NADP+ <=> 2-Oxoglutarate + CO2 + NADPH + H+ (R00267, EC 1.1.1.42). Catalysed by isocitrate dehydrogenase: CNQ36_03675.

## Reaction sequence 10
1. L-Glutamate => L-Glutamyl 5-phosphate. ATP + L-Glutamate <=> ADP + L-Glutamyl 5-phosphate (R00239, EC 2.7.2.11). Catalysed by glutamate 5-kinase: CNQ36_11755.
2. L-Glutamyl 5-phosphate => L-Glutamate 5-semialdehyde. L-Glutamate 5-semialdehyde + Orthophosphate + NADP+ <=> L-Glutamyl 5-phosphate + NADPH + H+ (R03313, EC 1.2.1.41). Catalysed by glutamate-5-semialdehyde dehydrogenase: CNQ36_11745.
3. L-Glutamate 5-semialdehyde => (S)-1-Pyrroline-5-carboxylate. L-Glutamate 5-semialdehyde <=> (S)-1-Pyrroline-5-carboxylate + H2O (R03314). Non-enzymatic.
4. (S)-1-Pyrroline-5-carboxylate => L-Proline. L-Proline + NADP+ <=> (S)-1-Pyrroline-5-carboxylate + NADPH + H+ (R01251, EC 1.5.1.2). Catalysed by pyrroline-5-carboxylate reductase: proC (CNQ36_19710).

## Reaction sequence 11
1. Carbamoyl phosphate + L-Ornithine => L-Citrulline. Carbamoyl phosphate + L-Ornithine <=> Orthophosphate + L-Citrulline (R01398, EC 2.1.3.3). Catalysed by ornithine carbamoyltransferase: argF (CNQ36_25165), argF (CNQ36_30115).
2. L-Citrulline + L-Aspartate => N-(L-Arginino)succinate. ATP + L-Citrulline + L-Aspartate <=> AMP + Diphosphate + N-(L-Arginino)succinate (R01954, EC 6.3.4.5). Catalysed by argininosuccinate synthase: CNQ36_06530.
3. N-(L-Arginino)succinate => L-Arginine + Fumarate. N-(L-Arginino)succinate <=> Fumarate + L-Arginine (R01086, EC 4.3.2.1). Catalysed by argininosuccinate lyase: argH (CNQ36_06525).

## Reaction sequence 12
1. L-Serine + L-Homocysteine => L-Cystathionine. L-Serine + L-Homocysteine <=> L-Cystathionine + H2O (R01290, EC 4.2.1.22). Catalysed by cystathionine beta-synthase: CNQ36_14065.
2. L-Cystathionine => L-Cysteine. L-Cystathionine + H2O <=> L-Cysteine + Ammonia + 2-Oxobutanoate (R01001, EC 4.4.1.1). Catalysed by cystathionine gamma-lyase: CNQ36_17270.

## Reaction sequence 13 (genes listed for only part of it)
1. L-Aspartate => 4-Phospho-L-aspartate. Reaction R00480 (CNQ36_18795), as in step 1 of reaction sequence 2.
2. 4-Phospho-L-aspartate => L-Aspartate 4-semialdehyde. Reaction R02291 (CNQ36_12040, CNQ36_18800), as in step 2 of reaction sequence 2.
3. L-Aspartate 4-semialdehyde => L-Homoserine. Reaction R01773 (CNQ36_24380), as in step 3 of reaction sequence 6. Alternatively: Reaction R01775 (CNQ36_24380), as in step 3 of reaction sequence 6.
4. L-Homoserine => O-Succinyl-L-homoserine. Reaction R01777.
5. O-Succinyl-L-homoserine => L-Cystathionine. O-Succinyl-L-homoserine + L-Cysteine <=> L-Cystathionine + Succinate (R03260, EC 2.5.1.48). Catalysed by cystathionine gamma-synthase: CNQ36_22310.
6. From the product of step 3: L-Homoserine => O-Phospho-L-homoserine. Reaction R01771 (CNQ36_24390), as in step 4 of reaction sequence 6.
7. O-Phospho-L-homoserine => L-Cystathionine. Reaction R13363.
8. L-Cystathionine => L-Homocysteine. L-Cystathionine + H2O <=> L-Homocysteine + Ammonia + Pyruvate (R01286, EC 4.4.1.13). Catalysed by cysteine-S-conjugate beta-lyase: CNQ36_02540.
9. L-Homocysteine => L-Methionine. 5-Methyltetrahydrofolate + L-Homocysteine <=> Tetrahydrofolate + L-Methionine (R00946, EC 2.1.1.13). Catalysed by 5-methyltetrahydrofolate--homocysteine methyltransferase: metH (CNQ36_06970).

## Reaction sequence 14 (genes listed for only part of it)
1. Phosphoenolpyruvate + D-Erythrose 4-phosphate => 2-Dehydro-3-deoxy-D-arabino-heptonate 7-phosphate. Phosphoenolpyruvate + D-Erythrose 4-phosphate + H2O <=> 2-Dehydro-3-deoxy-D-arabino-heptonate 7-phosphate + Orthophosphate (R01826, EC 2.5.1.54). Catalysed by 3-deoxy-7-phosphoheptulonate synthase: CNQ36_09435, CNQ36_29855.
2. 2-Dehydro-3-deoxy-D-arabino-heptonate 7-phosphate => 3-Dehydroquinate. 2-Dehydro-3-deoxy-D-arabino-heptonate 7-phosphate <=> 3-Dehydroquinate + Orthophosphate (R03083, EC 4.2.3.4). Catalysed by 3-dehydroquinate synthase: CNQ36_05985.
3. 3-Dehydroquinate => 3-Dehydroshikimate. 3-Dehydroquinate <=> 3-Dehydroshikimate + H2O (R03084, EC 4.2.1.10). Catalysed by 3-dehydroquinate dehydratase II: aroQ (CNQ36_08570).
4. 3-Dehydroshikimate => Shikimate. Reaction R02413.
5. Shikimate => Shikimate 3-phosphate. ATP + Shikimate <=> ADP + Shikimate 3-phosphate (R02412, EC 2.7.1.71). Catalysed by shikimate kinase: CNQ36_05990.
6. Shikimate 3-phosphate => 5-O-(1-Carboxyvinyl)-3-phosphoshikimate. Phosphoenolpyruvate + Shikimate 3-phosphate <=> Orthophosphate + 5-O-(1-Carboxyvinyl)-3-phosphoshikimate (R03460, EC 2.5.1.19). Catalysed by 3-phosphoshikimate 1-carboxyvinyltransferase: aroA (CNQ36_23645).
7. 5-O-(1-Carboxyvinyl)-3-phosphoshikimate => Chorismate. 5-O-(1-Carboxyvinyl)-3-phosphoshikimate <=> Chorismate + Orthophosphate (R01714, EC 4.2.3.5). Catalysed by chorismate synthase: aroC (CNQ36_05995).

## Reaction sequence 15
1. Chorismate => Anthranilate. Chorismate + Ammonia <=> Anthranilate + Pyruvate + H2O (R00985, EC 4.1.3.27). Catalysed by anthranilate synthase component I: CNQ36_09040. Alternatively: Chorismate + L-Glutamine <=> Anthranilate + Pyruvate + L-Glutamate (R00986, EC 4.1.3.27). Catalysed by anthranilate synthase component I: CNQ36_09040.
2. Anthranilate => N-(5-Phospho-D-ribosyl)anthranilate. N-(5-Phospho-D-ribosyl)anthranilate + Diphosphate <=> Anthranilate + 5-Phospho-alpha-D-ribose 1-diphosphate (R01073, EC 2.4.2.18). Catalysed by anthranilate phosphoribosyltransferase: trpD (CNQ36_09560).
3. N-(5-Phospho-D-ribosyl)anthranilate <=> 1-(2-Carboxyphenylamino)-1-deoxy-D-ribulose 5-phosphate (R03509, EC 5.3.1.24). Catalysed by phosphoribosyl isomerase A: CNQ36_09070.
4. 1-(2-Carboxyphenylamino)-1-deoxy-D-ribulose 5-phosphate => Indoleglycerol phosphate. 1-(2-Carboxyphenylamino)-1-deoxy-D-ribulose 5-phosphate <=> Indoleglycerol phosphate + CO2 + H2O (R03508, EC 4.1.1.48). Catalysed by indole-3-glycerol phosphate synthase: CNQ36_09020.
5. Indoleglycerol phosphate => L-Tryptophan. L-Serine + Indoleglycerol phosphate <=> L-Tryptophan + D-Glyceraldehyde 3-phosphate + H2O (R02722, EC 4.2.1.20). Catalysed by tryptophan synthase alpha chain: CNQ36_09010; tryptophan synthase beta chain: trpB (CNQ36_09015).

## Reaction sequence 16
1. Chorismate <=> Prephenate (R01715, EC 5.4.99.5). Catalysed by chorismate mutase: CNQ36_08930; chorismate mutase: CNQ36_21565; chorismate mutase: aroH (CNQ36_07490).
2. Prephenate => Phenylpyruvate. Prephenate <=> Phenylpyruvate + H2O + CO2 (R01373, EC 4.2.1.51). Catalysed by prephenate dehydratase: CNQ36_17125.
3. Phenylpyruvate => L-Phenylalanine. L-Phenylalanine + 2-Oxoglutarate <=> Phenylpyruvate + L-Glutamate (R00694, EC 2.6.1.1, 2.6.1.9). Catalysed by aspartate aminotransferase: CNQ36_20890; histidinol-phosphate aminotransferase: CNQ36_08020, CNQ36_09085, hisC.

## Reaction sequence 17
1. Chorismate => Prephenate. Reaction R01715 (CNQ36_08930, CNQ36_21565, aroH), as in step 1 of reaction sequence 16.
2. Prephenate => 3-(4-Hydroxyphenyl)pyruvate. Prephenate + NAD+ <=> 3-(4-Hydroxyphenyl)pyruvate + CO2 + NADH + H+ (R01728, EC 1.3.1.12). Catalysed by prephenate dehydrogenase: CNQ36_07485, CNQ36_25565.
3. 3-(4-Hydroxyphenyl)pyruvate => L-Tyrosine. L-Tyrosine + 2-Oxoglutarate <=> 3-(4-Hydroxyphenyl)pyruvate + L-Glutamate (R00734, EC 2.6.1.1, 2.6.1.9). Catalysed by aspartate aminotransferase: CNQ36_20890; histidinol-phosphate aminotransferase: CNQ36_08020, CNQ36_09085, hisC.

## Reaction sequence 18 (genes listed for only part of it)
1. Pyruvate => (R)-2-Methylmalate. Reaction R07399.
2. (R)-2-Methylmalate => 2-Methylmaleate. (R)-2-Methylmalate <=> 2-Methylmaleate + H2O (R03896, EC 4.2.1.35). Catalysed by 3-isopropylmalate/(R)-2-methylmalate dehydratase large subunit: leuC (CNQ36_27975); 3-isopropylmalate/(R)-2-methylmalate dehydratase small subunit: leuD (CNQ36_27980).
3. 2-Methylmaleate => D-erythro-3-Methylmalate. 2-Methylmaleate + H2O <=> D-erythro-3-Methylmalate (R03898, EC 4.2.1.35). Catalysed by 3-isopropylmalate/(R)-2-methylmalate dehydratase large subunit: leuC; 3-isopropylmalate/(R)-2-methylmalate dehydratase small subunit: leuD.
4. D-erythro-3-Methylmalate => 2-Oxobutanoate. 2-Oxobutanoate + CO2 + NADH + H+ <=> D-erythro-3-Methylmalate + NAD+ (R00994, EC 1.1.1.85). Catalysed by 3-isopropylmalate dehydrogenase: CNQ36_27830.

## Reaction sequence 19 (genes listed for only part of it)
1. D-Ribulose 5-phosphate + Formaldehyde <=> D-arabino-Hex-3-ulose 6-phosphate. Reaction R05338.
2. D-arabino-Hex-3-ulose 6-phosphate <=> D-Fructose 6-phosphate. Reaction R05339.
3. D-Fructose 6-phosphate <=> D-Fructose 1,6-bisphosphate. ATP + D-Fructose 6-phosphate <=> ADP + D-Fructose 1,6-bisphosphate (R00756, EC 2.7.1.11). Catalysed by ATP-dependent phosphofructokinase / diphosphate-dependent phosphofructokinase: CNQ36_04715, CNQ36_24730.
4. D-Fructose 1,6-bisphosphate <=> D-Glyceraldehyde 3-phosphate. D-Fructose 1,6-bisphosphate <=> Glycerone phosphate + D-Glyceraldehyde 3-phosphate (R01068, EC 4.1.2.13). Catalysed by fructose-bisphosphate aldolase, class II: CNQ36_03960, CNQ36_18625.

## Further reactions
  N-Acetyl-L-citrulline => L-Citrulline. N-Acetyl-L-citrulline + H2O <=> Acetate + L-Citrulline (R09107, EC 3.5.1.16). Catalysed by acetylornithine deacetylase: CNQ36_20010.
  L-Threonine => 2-Oxobutanoate. L-Threonine <=> 2-Oxobutanoate + Ammonia (R00996, EC 4.3.1.19). Catalysed by threonine dehydratase: CNQ36_22330, CNQ36_32035.
  L-Methionine => S-Adenosyl-L-methionine. Orthophosphate + Diphosphate + S-Adenosyl-L-methionine <=> ATP + L-Methionine + H2O (R00177, EC 2.5.1.6). Catalysed by S-adenosylmethionine synthetase: CNQ36_05895.
  L-Arogenate => L-Phenylalanine. L-Arogenate <=> L-Phenylalanine + H2O + CO2 (R00691, EC 4.2.1.51). Catalysed by prephenate dehydratase: CNQ36_17125.
  O-Acetyl-L-serine + Hydrogen sulfide => L-Cysteine. O-Acetyl-L-serine + Hydrogen sulfide <=> L-Cysteine + Acetate (R00897, EC 2.5.1.47). Catalysed by cysteine synthase: CNQ36_04075.
  D-Ribose 5-phosphate => 5-Phospho-alpha-D-ribose 1-diphosphate. ATP + D-Ribose 5-phosphate <=> AMP + 5-Phospho-alpha-D-ribose 1-diphosphate (R01049, EC 2.7.6.1). Catalysed by ribose-phosphate pyrophosphokinase: CNQ36_14275.
  L-Aspartate 4-semialdehyde => L-2,4-Diaminobutanoate. L-Glutamate + L-Aspartate 4-semialdehyde <=> 2-Oxoglutarate + L-2,4-Diaminobutanoate (R06977, EC 2.6.1.76). Catalysed by diaminobutyrate-2-oxoglutarate transaminase: ectB (CNQ36_08060).
  Pyruvate => Oxaloacetate. ATP + Pyruvate + HCO3- <=> ADP + Orthophosphate + Oxaloacetate (R00344, EC 6.4.1.1). Catalysed by pyruvate carboxylase: CNQ36_02025.
  3-Methyl-2-oxobutanoic acid => alpha-Isopropylmalate. alpha-Isopropylmalate + CoA <=> Acetyl-CoA + 3-Methyl-2-oxobutanoic acid + H2O (R01213, EC 2.3.3.13). Catalysed by 2-isopropylmalate synthase: leuA (CNQ36_11475), CNQ36_27840.
  alpha-Isopropylmalate => (2R,3S)-3-Isopropylmalate. (2R,3S)-3-Isopropylmalate <=> alpha-Isopropylmalate (R10170, EC 4.2.1.33). Catalysed by 3-isopropylmalate/(R)-2-methylmalate dehydratase large subunit: leuC; 3-isopropylmalate/(R)-2-methylmalate dehydratase small subunit: leuD.
  (2R,3S)-3-Isopropylmalate => 4-Methyl-2-oxopentanoate. (2R,3S)-3-Isopropylmalate + NAD+ <=> 4-Methyl-2-oxopentanoate + CO2 + NADH + H+ (R10052, EC 1.1.1.85). Catalysed by 3-isopropylmalate dehydrogenase: CNQ36_27830.
  L-Aspartate <=> Oxaloacetate. L-Aspartate + 2-Oxoglutarate <=> Oxaloacetate + L-Glutamate (R00355, EC 2.6.1.1). Catalysed by aspartate aminotransferase: CNQ36_20890.
  L-Aspartate => L-Asparagine. ATP + L-Aspartate + L-Glutamine + H2O <=> AMP + Diphosphate + L-Asparagine + L-Glutamate (R00578, EC 6.3.5.4). Catalysed by asparagine synthase (glutamine-hydrolysing): asnB (CNQ36_29630).
  L-Glutamate => L-Glutamine. ATP + L-Glutamate + Ammonia <=> ADP + Orthophosphate + L-Glutamine (R00253, EC 6.3.1.2). Catalysed by glutamine synthetase: CNQ36_06735, glnA (CNQ36_09810), CNQ36_09845, glnA (CNQ36_09975).
  L-Glutamine => L-Glutamate. 2 L-Glutamate + NADP+ <=> L-Glutamine + 2-Oxoglutarate + NADPH + H+ (R00114, EC 1.4.1.13). Catalysed by glutamate synthase (NADPH) large chain: CNQ36_08960; glutamate synthase (NADPH) small chain: gltD (CNQ36_08645), gltD (CNQ36_08955).
  L-Threonine <=> Glycine. L-Threonine <=> Glycine + Acetaldehyde (R00751, EC 4.1.2.48). Catalysed by threonine aldolase: CNQ36_04285.
  Glycine <=> L-Serine. 5,10-Methylenetetrahydrofolate + Glycine + H2O <=> Tetrahydrofolate + L-Serine (R00945, EC 2.1.2.1). Catalysed by glycine hydroxymethyltransferase: CNQ36_21790, CNQ36_24430, CNQ36_25030.
  L-Serine => Pyruvate. L-Serine <=> Pyruvate + Ammonia (R00220, EC 4.3.1.17, 4.3.1.19). Catalysed by L-serine dehydratase: CNQ36_25025; threonine dehydratase: CNQ36_22330, CNQ36_32035.
  2-Oxoglutarate <=> L-Glutamate. L-Alanine + 2-Oxoglutarate <=> Pyruvate + L-Glutamate (R00258, EC 2.6.1.2). Catalysed by alanine-synthesizing transaminase: CNQ36_22635, CNQ36_26650.
  (S)-1-Pyrroline-5-carboxylate => L-Proline. L-Proline + NAD+ <=> (S)-1-Pyrroline-5-carboxylate + NADH + H+ (R01248, EC 1.5.1.2). Catalysed by pyrroline-5-carboxylate reductase: proC.
  O-Phospho-L-serine => L-Cysteine. O-Phospho-L-serine + Hydrogen sulfide <=> L-Cysteine + Orthophosphate (R07274, EC 2.5.1.47). Catalysed by cysteine synthase: CNQ36_04075.
  L-Histidinol => L-Histidine. L-Histidinol + 2 NAD+ + H2O <=> L-Histidine + 2 NADH + 2 H+ (R01158, EC 1.1.1.23). Catalysed by histidinol dehydrogenase: hisD.
  L-Leucine <=> 4-Methyl-2-oxopentanoate. L-Leucine + 2-Oxoglutarate <=> 4-Methyl-2-oxopentanoate + L-Glutamate (R01090, EC 2.6.1.42). Catalysed by branched-chain amino acid aminotransferase: CNQ36_06260, CNQ36_27835.

Name of this pathway: Biosynthesis of amino acids - Streptomyces fungicidicus
KEGG pathway sfug01230
Class: Pathway map

This map presents a modular architecture of the biosynthesis pathways of twenty amino acids, which may be viewed as consisting of the core part and its extensions. The core part is the KEGG module for conversion of three-carbon compounds from glyceraldehyde-3P to pyruvate, together with the pathways around serine and glycine. This KEGG module is the most conserved one in the KEGG MODULE database and is found in almost all the completely sequenced genomes. The extensions are the pathways containing the reaction modules RM001, RM033, RM032, and RM002 for biosynthesis of branched-chain amino acids (left) and basic amino acids (bottom), and the pathways for biosynthesis of histidine and aromatic amino acids (top right). It is interesting to note that the so-called essential amino acids that cannot be synthesized in human and other organisms generally appear in these extensions. Furthermore, the bottom extension of basic amino acids appears to be most divergent containing multiple pathways for lysine biosynthesis and multiple gene sets for arginine biosynthesis.

## Modules complete in this genome
  Valine/isoleucine biosynthesis, pyruvate => valine / 2-oxobutanoate => isoleucine (M00019)
  Serine biosynthesis, glycerate-3P => serine (M00020)
  Histidine biosynthesis, PRPP => histidine (M00026)
  Ornithine biosynthesis, glutamate => ornithine (M00028)
  Ectoine biosynthesis, aspartate => ectoine (M00033)
  Cysteine biosynthesis, homocysteine + serine => cysteine (M00338)
  Citrate cycle, first carbon oxidation, oxaloacetate => 2-oxoglutarate (M00010)
  Glycolysis, core module involving three-carbon compounds (M00002)
  PRPP biosynthesis, ribose-5P => PRPP (M00005)
  Pentose phosphate pathway, non-oxidative phase, fructose-6P => ribose-5P (M00007)
  Proline biosynthesis, glutamate => proline (M00015)
  Lysine biosynthesis, succinyl-DAP pathway, aspartate => lysine (M00016)
  Threonine biosynthesis, aspartate => homoserine => threonine (M00018)
  Isoleucine biosynthesis, threonine => 2-oxobutanoate => isoleucine (M00570)
  Leucine biosynthesis, 2-oxoisovalerate => 2-oxoisocaproate (M00432)
  Arginine biosynthesis, ornithine => arginine (M00844)
